Cardiolipin Biosynthesis CL(a-13:0/i-12:0/i-15:0/i-16:0) (SMP0045428, PW046334)

Organism: Homo sapiens
Category: Disease

Description
Cardiolipin (CL) is an important component of the inner mitochondrial membrane where it constitutes about 20% of the total lipid composition. It is essential for the optimal function of numerous enzymes that are involved in mitochondrial energy metabolism. (Wikipedia) Cardiolipin biosynthesis occurs mainly in the mitochondria, but there also exists an alternative synthesis route for CDP-diacylglycerol that takes place in the endoplasmic reticulum. This second route may supplement this pathway. All membrane-localized enzymes are coloured dark green in the image. First, dihydroxyacetone phosphate (or glycerone phosphate) from glycolysis is used by the cytosolic enzyme glycerol-3-phosphate dehydrogenase [NAD(+)] to synthesize sn-glycerol 3-phosphate. Second, the mitochondrial outer membrane enzyme glycerol-3-phosphate acyltransferase esterifies an acyl-group to the sn-1 position of sn-glycerol 3-phosphate to form 1-acyl-sn-glycerol 3-phosphate (lysophosphatidic acid or LPA). Third, the enzyme 1-acyl-sn-glycerol-3-phosphate acyltransferase converts LPA into phosphatidic acid (PA or 1,2-diacyl-sn-glycerol 3-phosphate) by esterifying an acyl-group to the sn-2 position of the glycerol backbone. PA is then transferred to the inner mitochondrial membrane to continue cardiolipin synthesis. Fourth, magnesium-dependent phosphatidate cytidylyltransferase catalyzes the conversion of PA into CDP-diacylglycerol. Fifth, CDP-diacylglycerol--glycerol-3-phosphate 3-phosphatidyltransferase synthesizes phosphatidylglycerophosphate (PGP). Sixth, phosphatidylglycerophosphatase and protein-tyrosine phosphatase dephosphorylates PGP to form phosphatidylglycerol (PG). Last, cardiolipin synthase catalyzes the synthesis of cardiolipin by transferring a phosphatidyl group from a second CDP-diacylglycerol to PG. It requires a divalent metal cation cofactor. Newly synthesized cardiolipins undergo remodeling, a process carried out by the enzyme tafazzin. A mutated tafazzin gene disrupts this post-synthetic remodeling and causes Barth syndrome (BTHS), an X-linked human disease (PMID: 16973164). BTHS patients seem to lack acyl specificity and consequently, many potential cardiolipin species can exist (PMID: 16226238).

Reactions
1. NADH + Dihydroxyacetone phosphate + Hydrogen Ion => NAD + Glycerol 3-phosphate; catalysed by Glycerol-3-phosphate dehydrogenase [NAD(+)], cytoplasmic (GPD1)
2. Anteisotridecanoyl-CoA + Glycerol 3-phosphate => Coenzyme A + LPA(a-13:0/0:0); catalysed by Glycerol-3-phosphate acyltransferase 1, mitochondrial (GPAM)
3. Isododecanoyl-CoA + LPA(a-13:0/0:0) => Coenzyme A + PA(a-13:0/i-12:0); catalysed by 1-acyl-sn-glycerol-3-phosphate acyltransferase epsilon (AGPAT5)
4. PA(a-13:0/i-12:0) + Cytidine triphosphate => CDP-DG(a-13:0/i-12:0) + Pyrophosphate; catalysed by Phosphatidate cytidylyltransferase 2 (CDS2); EC 2.7.7.41
5. CDP-DG(a-13:0/i-12:0) + Glycerol 3-phosphate => Cytidine monophosphate + PGP(a-13:0/i-12:0); catalysed by CDP-diacylglycerol--glycerol-3-phosphate 3-phosphatidyltransferase, mitochondrial (PGS1); EC 2.7.8.5
6. Water + PGP(a-13:0/i-12:0) => PG(a-13:0/i-12:0) + Phosphate; catalysed by Phosphatidylglycerophosphatase and protein-tyrosine phosphatase 1 (PTPMT1)
7. PG(a-13:0/i-12:0) + CDP-DG(i-15:0/i-16:0) => Cytidine monophosphate + CL(a-13:0/i-12:0/i-15:0/i-16:0); catalysed by Cardiolipin synthase (CRLS1)

Linked pathways
Glycolysis via Dihydroxyacetone phosphate

Proteins
Phosphatidate cytidylyltransferase 2 (CDS2, O95674); Cardiolipin synthase (CRLS1, Q9UJA2); CDP-diacylglycerol--glycerol-3-phosphate 3-phosphatidyltransferase, mitochondrial (PGS1, Q32NB8); Glycerol-3-phosphate acyltransferase 1, mitochondrial (GPAM, Q9HCL2); Glycerol-3-phosphate dehydrogenase [NAD(+)], cytoplasmic (GPD1, P21695); Phosphatidylglycerophosphatase and protein-tyrosine phosphatase 1 (PTPMT1, Q8WUK0); 1-acyl-sn-glycerol-3-phosphate acyltransferase epsilon (AGPAT5, Q9NUQ2)

Metabolites
Anteisotridecanoyl-CoA; CDP-DG(a-13:0/i-12:0); CDP-DG(i-15:0/i-16:0); CL(a-13:0/i-12:0/i-15:0/i-16:0); Coenzyme A; Cytidine monophosphate; Cytidine triphosphate; Dihydroxyacetone phosphate; Glycerol 3-phosphate; Hydrogen Ion; Isododecanoyl-CoA; LPA(a-13:0/0:0); NAD; NADH; PA(a-13:0/i-12:0); PG(a-13:0/i-12:0); PGP(a-13:0/i-12:0); Phosphate; Pyrophosphate; Water

References
PMID 16678169, PMID 21173190, PMID 22409430, PMID 18238778, PMID 16460752, PMID 24549054, PMID 7772607, PMID 14702039, PMID 17974005